# Nitrogen cycle - Paracoccus liaowanqingii
KEGG pathway plia01310
Organism: Paracoccus liaowanqingii (Prokaryotes > Bacteria > Alphaproteobacteria > Paracoccus)
The steps and any description are KEGG's general ones. This genome's genes are matched to them by orthology.
Only part of this genome's gene assignments is listed here.
Class: Pathway map

Reactions:
* Nitrite => Ammonia. Ammonia + 3 NAD+ + 2 H2O <=> Nitrite + 3 NADH + 3 H+ (R00787, EC 1.7.1.4). Catalysed by nitrite reductase [NAD(P)H] small subunit: nirD (E4191_15655), nirD (E4191_17530); nitrite reductase [NAD(P)H] large subunit: E4191_15660, E4191_17525.

Modules complete in this genome:
* Assimilatory nitrate reduction, nitrate => ammonia (M00531)
